Cardiolipin Biosynthesis CL(22:6(4Z,7Z,10Z,13Z,16Z,19Z)/18:2(9Z,12Z)/18:2(9Z,12Z)/20:5(5Z,8Z,11Z,14Z,17Z)) (SMP0325716)

Organism: Mus musculus
Category: Metabolite Pathway / Metabolic

Description:
Cardiolipin (CL) is an important component of the inner mitochondrial membrane where it constitutes about 20% of the total lipid composition. It is essential for the optimal function of numerous enzymes that are involved in mitochondrial energy metabolism (Wikipedia). Cardiolipin biosynthesis occurs mainly in the mitochondria, but there also exists an alternative synthesis route for CDP-diacylglycerol that takes place in the endoplasmic reticulum. This second route may supplement this pathway. All membrane-localized enzymes are coloured dark green in the image. First, dihydroxyacetone phosphate (or glycerone phosphate) from glycolysis is used by the cytosolic enzyme glycerol-3-phosphate dehydrogenase [NAD(+)] to synthesize sn-glycerol 3-phosphate. Second, the mitochondrial outer membrane enzyme glycerol-3-phosphate acyltransferase esterifies an acyl-group to the sn-1 position of sn-glycerol 3-phosphate to form 1-acyl-sn-glycerol 3-phosphate (lysophosphatidic acid or LPA). Third, the enzyme 1-acyl-sn-glycerol-3-phosphate acyltransferase converts LPA into phosphatidic acid (PA or 1,2-diacyl-sn-glycerol 3-phosphate) by esterifying an acyl-group to the sn-2 position of the glycerol backbone. PA is then transferred to the inner mitochondrial membrane to continue cardiolipin synthesis. Fourth, magnesium-dependent phosphatidate cytidylyltransferase catalyzes the conversion of PA into CDP-diacylglycerol. Fifth, CDP-diacylglycerol--glycerol-3-phosphate 3-phosphatidyltransferase synthesizes phosphatidylglycerophosphate (PGP). Sixth, phosphatidylglycerophosphatase and protein-tyrosine phosphatase dephosphorylates PGP to form phosphatidylglycerol (PG). Last, cardiolipin synthase catalyzes the synthesis of cardiolipin by transferring a phosphatidyl group from a second CDP-diacylglycerol to PG. It requires a divalent metal cation cofactor.

Proteins:
Glycerol-3-phosphate dehydrogenase [NAD(+)], cytoplasmic (Gpd1, P13707); Glycerol-3-phosphate dehydrogenase [NAD(+)], cytoplasmic (Gpd1, Q5DTS5); 1-Acyl-sn-glycerol-3-phosphate acyltransferase epsilon (Agpat5, Q9D1E8); 1-acyl-sn-glycerol-3-phosphate acyltransferase epsilon (Agpat5, Q8CGN6); Phosphatidate cytidylyltransferase 2 (Cds2, Q99L43); Phosphatidate cytidylyltransferase 2 (Cds2, Q6NSU1); CDP-diacylglycerol--glycerol-3-phosphate 3-phosphatidyltransferase, mitochondrial (Pgs1, Q8BHF7); CDP-diacylglycerol--glycerol-3-phosphate 3-phosphatidyltransferase, mitochondrial (Pgs1, Q8R4R7); Phosphatidylglycerophosphatase and protein-tyrosine phosphatase 1 (Ptpmt1, Q66GT5); Phosphatidylglycerophosphatase and protein-tyrosine phosphatase 1 (Ptpmt1, Q9D622); Glycerol-3-phosphate acyltransferase; Cardiolipin synthase

Genes in the diagram:
Gpam, Crls1

Metabolites:
CDP-DG(18:2(9Z,12Z)/20:5(5Z,8Z,11Z,14Z,17Z)); CDP-DG(22:6(4Z,7Z,10Z,13Z,16Z,19Z)/18:2(9Z,12Z)); Coenzyme A; Cytidine monophosphate; Cytidine triphosphate; Dihydroxyacetone phosphate; Docosahexaenoyl-CoA; Glycerol 3-phosphate; Hydrogen Ion; Linoleoyl-CoA; LysoPA(22:6(4Z,7Z,10Z,13Z,16Z,19Z)/0:0); NAD; NADH; PA(22:6(4Z,7Z,10Z,13Z,16Z,19Z)/18:2(9Z,12Z)); PG(16:0/16:0); PGP(22:6(4Z,7Z,10Z,13Z,16Z,19Z)/18:2(9Z,12Z)); Phosphate; Pyrophosphate; Water

Reactions among these elements:
1. Dihydroxyacetone phosphate + NADH => Glycerol 3-phosphate + NAD; enzyme: Glycerol-3-phosphate dehydrogenase [NAD(+)], cytoplasmic (Gpd1)
2. Docosahexaenoyl-CoA + Glycerol 3-phosphate => Coenzyme A + LysoPA(22:6(4Z,7Z,10Z,13Z,16Z,19Z)/0:0); enzyme: Glycerol-3-phosphate acyltransferase (Gpam)
3. LysoPA(22:6(4Z,7Z,10Z,13Z,16Z,19Z)/0:0) + Linoleoyl-CoA => PA(22:6(4Z,7Z,10Z,13Z,16Z,19Z)/18:2(9Z,12Z)) + Coenzyme A; enzyme: 1-Acyl-sn-glycerol-3-phosphate acyltransferase epsilon (Agpat5)
4. Cytidine triphosphate + PA(22:6(4Z,7Z,10Z,13Z,16Z,19Z)/18:2(9Z,12Z)) => Pyrophosphate + CDP-DG(22:6(4Z,7Z,10Z,13Z,16Z,19Z)/18:2(9Z,12Z)); enzyme: Phosphatidate cytidylyltransferase 2 (Cds2)
5. CDP-DG(22:6(4Z,7Z,10Z,13Z,16Z,19Z)/18:2(9Z,12Z)) + Glycerol 3-phosphate => PGP(22:6(4Z,7Z,10Z,13Z,16Z,19Z)/18:2(9Z,12Z)) + Cytidine monophosphate; enzyme: CDP-diacylglycerol--glycerol-3-phosphate 3-phosphatidyltransferase, mitochondrial (Pgs1)

References:
PMID 3027100, PMID 3755721, PMID 3015943, PMID 1721057, PMID 16682971, PMID 16141072